One subsystem of AGORA2 Lysinibacillus fusiformis ZB2, a genome-scale metabolic model of Lysinibacillus fusiformis ZB2, version 2.01: 21 reactions and 13 genes.
Reactions are grouped by the subsystem they have in other AGORA2 strains.

1. Hydroxybenzoate octaprenyltransferase, EC 2.5.1.39
   4-hydroxybenzoate + all-trans-Octaprenyl diphosphate => 3-Octaprenyl-4-hydroxybenzoate + Diphosphate  (cytoplasm)

2. Octaprenyl-hydroxybenzoate decarboxylase, EC 4.1.1.-
   3-Octaprenyl-4-hydroxybenzoate + H+ => 2-Octaprenylphenol + CO2  (cytoplasm)

3. 2-Octaprenylphenol hydroxylase (anaerobic)
   2-Octaprenylphenol + 2 ATP + 3 H2O + NAD+ => 2-Octaprenyl-6-hydroxyphenol + 2 ADP + 3 H+ + NADH + 2 phosphate  (cytoplasm)

4. 2-octaprenyl-6-hydroxyphenol methylase, EC 2.1.1.222, 2.1.1.64
   2-Octaprenyl-6-hydroxyphenol + S-Adenosyl-L-methionine => 2-Octaprenyl-6-methoxyphenol + S-Adenosyl-L-homocysteine + H+  (cytoplasm)

5. 2-octaprenyl-6-methoxyphenol hydroxylase (anaerobic), EC 1.14.13.-
   2-Octaprenyl-6-methoxyphenol + 2 ATP + 3 H2O + NAD+ => 2-Octaprenyl-6-methoxy-1,4-benzoquinol + 2 ADP + 3 H+ + NADH + 2 phosphate  (cytoplasm)

6. 2-Octaprenyl-6-methoxy-benzoquinol methylase, EC 2.1.1.201
   2-Octaprenyl-6-methoxy-1,4-benzoquinol + S-Adenosyl-L-methionine => 2-Octaprenyl-3-methyl-6-methoxy- 1,4-benzoquinol + S-Adenosyl-L-homocysteine + H+  (cytoplasm)
   Genes: 1231627.3.peg.1216

7. 2-Octaprenyl-3-methyl-6-methoxy-1,4-benzoquinol hydroxylase (anaerobic), EC 1.14.13.-
   2-Octaprenyl-3-methyl-6-methoxy- 1,4-benzoquinol + 2 ATP + 3 H2O + NAD+ => 2-Octaprenyl-3-methyl-5-hydroxy-6-methoxy-1,4-benzoquinol + 2 ADP + 3 H+ + NADH + 2 phosphate  (cytoplasm)

8. 3-Dimethylubiquinonol 3-methyltransferase, EC 2.1.1.64
   2-Octaprenyl-3-methyl-5-hydroxy-6-methoxy-1,4-benzoquinol + S-Adenosyl-L-methionine => S-Adenosyl-L-homocysteine + H+ + Ubiquinol-8  (cytoplasm)

9. S-adenosylmethione:2-demthylmenaquinone methyltransferase (menaquinone 8)
   2-Demethylmenaquinone 8 + S-Adenosyl-L-methionine <=> S-Adenosyl-L-homocysteine + H+ + Menaquinone 8  (cytoplasm)
   Genes: 1231627.3.1216.peg

10. 2-heptaprenyl-1,4-naphthoquinone methyltransferase (EC 2.1.1.163), EC 2.1.1.-
   S-Adenosyl-L-methionine + Demethylphylloquinone <=> S-Adenosyl-L-homocysteine + H+ + phylloquinone  (cytoplasm)
   Genes: g.25748.CDS.1399 or g.25748.CDS.1399

11. isochorismate synthase, EC 5.4.99.6
   chorismate <=> Isochorismate  (cytoplasm)
   Genes: 1231627.3.4523.peg

12. 2-succinyl-5-enolpyruvyl-6-hydroxy-3-cyclohexene-1-carboxylic-acid synthase, EC 2.2.1.9
   2-Oxoglutarate + H+ + Isochorismate => 2-Succinyl-5-enolpyruvyl-6-hydroxy-3-cyclohexene-1-carboxylate + CO2  (cytoplasm)
   Genes: 1231627.3.4524.peg

13. 2-succinyl-6-hydroxy-2,4-cyclohexadiene-1-carboxylate synthase, EC 4.2.99.20
   2-Succinyl-5-enolpyruvyl-6-hydroxy-3-cyclohexene-1-carboxylate => 2-Succinyl-6-hydroxy-2,4-cyclohexadiene-1-carboxylate + Pyruvate  (cytoplasm)
   Genes: 1231627.3.4525.peg

14. O-succinylbenzoate-CoA synthase, EC 4.2.1.-
   2-Succinyl-6-hydroxy-2,4-cyclohexadiene-1-carboxylate => H2O + o-Succinylbenzoate  (cytoplasm)
   Genes: 1231627.3.894.peg or 1231627.3.2514.peg

15. o-succinylbenzoate-CoA ligase, EC 6.2.1.26
   ATP + CoA + o-Succinylbenzoate => AMP + Diphosphate + O-Succinylbenzoyl-CoA  (cytoplasm)
   Genes: 1231627.3.4527.peg

16. 1,4-dihydroxy-2-naphthoyl-CoA synthase
   H+ + O-Succinylbenzoyl-CoA => 1,4-Dihydroxy-2-naphthoyl-CoA + H2O  (cytoplasm)
   Genes: 1231627.3.peg.4526

17. naphthoate synthase, EC 4.1.3.36
   O-Succinylbenzoyl-CoA => CoA + 1,4-Dihydroxy-2-naphthoate  (cytoplasm)
   Genes: 1231627.3.4526.peg

18. 1,4-dihydroxy-2-naphthoate octaprenyltransferase (EC 2.5.1.74)
   1,4-Dihydroxy-2-naphthoate + Phytyl diphosphate <=> CO2 + Demethylphylloquinone + H+ + Diphosphate  (cytoplasm)
   Genes: g.25748.CDS.4125

19. 1,4-dihydroxy-2-naphthoate octaprenyltransferase
   1,4-Dihydroxy-2-naphthoate + all-trans-Octaprenyl diphosphate => 2-Demethylmenaquinone 8 + CO2 + H+ + Diphosphate  (cytoplasm)
   Genes: 1231627.3.4522.peg

20. 1,4-dihydroxy-2-naphthoate octaprenyltransferase, EC 2.5.1.74
   1,4-Dihydroxy-2-naphthoate + H+ + all-trans-Octaprenyl diphosphate => 2-Demethylmenaquinol 8 + CO2 + Diphosphate  (cytoplasm)
   Genes: g.25748.CDS.4125

21. S-adenosylmethione:2-demthylmenaquinole methyltransferase (menaquinone 8), EC 2.1.1.163
   2-Demethylmenaquinol 8 + S-Adenosyl-L-methionine => S-Adenosyl-L-homocysteine + H+ + Menaquinol 8  (cytoplasm)
   Genes: 1231627.3.peg.1216

Subsystem: Ubiquinone and other terpenoid-quinone biosynthesis